cochliobolus_maize_leaf_community (niazchebuet/mazie_CH): Reactions with no subsystem (part 12 of 95)
Organism: an organism or community that the file does not name
2349 reactions and 3344 genes.

460. MR00031[d]
   Gal-Gal-Xyl-Proteins + UDP-Glucuronate ⇌ Glca-Gal-Gal-Xyl-Proteins + UDP  (d)
   Genes: GRMZM2G068350 or GRMZM2G118959 or GRMZM2G068350 or GRMZM2G356579 or GRMZM2G068350 or GRMZM2G179504 or GRMZM2G068350 or GRMZM2G103628 or GRMZM2G068350 or GRMZM2G012874 or GRMZM2G068350 or GRMZM2G150302 or GRMZM2G068350 or GRMZM2G150264 or GRMZM2G068350 or GRMZM2G113655 or GRMZM2G068350 or GRMZM2G040630 or GRMZM2G068350 or GRMZM2G037469 or GRMZM2G068350 or GRMZM2G160585 or GRMZM2G068350 or GRMZM2G076307 or GRMZM2G068350 or GRMZM2G001079 or GRMZM2G068350 or GRMZM2G025302 or GRMZM2G118959 or GRMZM2G356579 or GRMZM2G118959 or GRMZM2G179504 or GRMZM2G118959 or GRMZM2G103628 or GRMZM2G118959 or GRMZM2G012874 or GRMZM2G118959 or GRMZM2G150302 or GRMZM2G118959 or GRMZM2G150264 or GRMZM2G118959 or GRMZM2G113655 or GRMZM2G118959 or GRMZM2G040630 or GRMZM2G118959 or GRMZM2G037469 or GRMZM2G118959 or GRMZM2G160585 or GRMZM2G118959 or GRMZM2G076307 or GRMZM2G118959 or GRMZM2G001079 or GRMZM2G118959 or GRMZM2G025302 or GRMZM2G356579 or GRMZM2G179504 or GRMZM2G356579 or GRMZM2G103628 or GRMZM2G356579 or GRMZM2G012874 or GRMZM2G356579 or GRMZM2G150302 or GRMZM2G356579 or GRMZM2G150264 or GRMZM2G356579 or GRMZM2G113655 or GRMZM2G356579 or GRMZM2G040630 or GRMZM2G356579 or GRMZM2G037469 or GRMZM2G356579 or GRMZM2G160585 or GRMZM2G356579 or GRMZM2G076307 or GRMZM2G356579 or GRMZM2G001079 or GRMZM2G356579 or GRMZM2G025302 or GRMZM2G179504 or GRMZM2G103628 or GRMZM2G179504 or GRMZM2G012874 or GRMZM2G179504 or GRMZM2G150302 or GRMZM2G179504 or GRMZM2G150264 or GRMZM2G179504 or GRMZM2G113655 or GRMZM2G179504 or GRMZM2G040630 or GRMZM2G179504 or GRMZM2G037469 or GRMZM2G179504 or GRMZM2G160585 or GRMZM2G179504 or GRMZM2G076307 or GRMZM2G179504 or GRMZM2G001079 or GRMZM2G179504 or GRMZM2G025302 or GRMZM2G103628 or GRMZM2G012874 or GRMZM2G103628 or GRMZM2G150302 or GRMZM2G103628 or GRMZM2G150264 or GRMZM2G103628 or GRMZM2G113655 or GRMZM2G103628 or GRMZM2G040630 or GRMZM2G103628 or GRMZM2G037469 or GRMZM2G103628 or GRMZM2G160585 or GRMZM2G103628 or GRMZM2G076307 or GRMZM2G103628 or GRMZM2G001079 or GRMZM2G103628 or GRMZM2G025302 or GRMZM2G012874 or GRMZM2G150302 or GRMZM2G012874 or GRMZM2G150264 or GRMZM2G012874 or GRMZM2G113655 or GRMZM2G012874 or GRMZM2G040630 or GRMZM2G012874 or GRMZM2G037469 or GRMZM2G012874 or GRMZM2G160585 or GRMZM2G012874 or GRMZM2G076307 or GRMZM2G012874 or GRMZM2G001079 or GRMZM2G012874 or GRMZM2G025302 or GRMZM2G150302 or GRMZM2G150264 or GRMZM2G150302 or GRMZM2G113655 or GRMZM2G150302 or GRMZM2G040630 or GRMZM2G150302 or GRMZM2G037469 or GRMZM2G150302 or GRMZM2G160585 or GRMZM2G150302 or GRMZM2G076307 or GRMZM2G150302 or GRMZM2G001079 or GRMZM2G150302 or GRMZM2G025302 or GRMZM2G150264 or GRMZM2G113655 or GRMZM2G150264 or GRMZM2G040630 or GRMZM2G150264 or GRMZM2G037469 or GRMZM2G150264 or GRMZM2G160585 or GRMZM2G150264 or GRMZM2G076307 or GRMZM2G150264 or GRMZM2G001079 or GRMZM2G150264 or GRMZM2G025302 or GRMZM2G113655 or GRMZM2G040630 or GRMZM2G113655 or GRMZM2G037469 or GRMZM2G113655 or GRMZM2G160585 or GRMZM2G113655 or GRMZM2G076307 or GRMZM2G113655 or GRMZM2G001079 or GRMZM2G113655 or GRMZM2G025302 or GRMZM2G040630 or GRMZM2G037469 or GRMZM2G040630 or GRMZM2G160585 or GRMZM2G040630 or GRMZM2G076307 or GRMZM2G040630 or GRMZM2G001079 or GRMZM2G040630 or GRMZM2G025302 or GRMZM2G037469 or GRMZM2G160585 or GRMZM2G037469 or GRMZM2G076307 or GRMZM2G037469 or GRMZM2G001079 or GRMZM2G037469 or GRMZM2G025302 or GRMZM2G160585 or GRMZM2G076307 or GRMZM2G160585 or GRMZM2G001079 or GRMZM2G160585 or GRMZM2G025302 or GRMZM2G076307 or GRMZM2G001079 or GRMZM2G076307 or GRMZM2G025302 or GRMZM2G001079 or GRMZM2G025302

461. MR00037[d]
   UDP-N-Acetyl-Alpha-D-Glucosamine + Glca-Gal-Gal-Xyl-Proteins ⇌ Alpha-N-Acetyl-D-Glucosaminyl-(1-4)-Beta-D-Glucuronosyl-(1-3)-Beta-D-Galactosyl-(1-3)-Beta-D-Galactosyl-(1-4)-Beta-D-Xylosylproteoglycan + H+ + UDP  (d)
   Genes: GRMZM2G150323 or GRMZM2G161293 or GRMZM2G150323 or GRMZM2G060061 or GRMZM2G150323 or AC208327.4_FGP006 or GRMZM2G150323 or GRMZM2G111428 or GRMZM2G150323 or GRMZM2G062453 or GRMZM2G150323 or GRMZM2G043310 or GRMZM2G150323 or GRMZM2G055313 or GRMZM2G150323 or GRMZM2G018869 or GRMZM2G150323 or GRMZM2G063761 or GRMZM2G150323 or GRMZM2G178571 or GRMZM2G150323 or GRMZM2G423476 or GRMZM2G150323 or GRMZM2G038898 or GRMZM2G150323 or GRMZM2G063133 or GRMZM2G161293 or GRMZM2G060061 or GRMZM2G161293 or AC208327.4_FGP006 or GRMZM2G161293 or GRMZM2G111428 or GRMZM2G161293 or GRMZM2G062453 or GRMZM2G161293 or GRMZM2G043310 or GRMZM2G161293 or GRMZM2G055313 or GRMZM2G161293 or GRMZM2G018869 or GRMZM2G161293 or GRMZM2G063761 or GRMZM2G161293 or GRMZM2G178571 or GRMZM2G161293 or GRMZM2G423476 or GRMZM2G161293 or GRMZM2G038898 or GRMZM2G161293 or GRMZM2G063133 or GRMZM2G060061 or AC208327.4_FGP006 or GRMZM2G060061 or GRMZM2G111428 or GRMZM2G060061 or GRMZM2G062453 or GRMZM2G060061 or GRMZM2G043310 or GRMZM2G060061 or GRMZM2G055313 or GRMZM2G060061 or GRMZM2G018869 or GRMZM2G060061 or GRMZM2G063761 or GRMZM2G060061 or GRMZM2G178571 or GRMZM2G060061 or GRMZM2G423476 or GRMZM2G060061 or GRMZM2G038898 or GRMZM2G060061 or GRMZM2G063133 or AC208327.4_FGP006 or GRMZM2G111428 or AC208327.4_FGP006 or GRMZM2G062453 or AC208327.4_FGP006 or GRMZM2G043310 or AC208327.4_FGP006 or GRMZM2G055313 or AC208327.4_FGP006 or GRMZM2G018869 or AC208327.4_FGP006 or GRMZM2G063761 or AC208327.4_FGP006 or GRMZM2G178571 or AC208327.4_FGP006 or GRMZM2G423476 or AC208327.4_FGP006 or GRMZM2G038898 or AC208327.4_FGP006 or GRMZM2G063133 or GRMZM2G111428 or GRMZM2G062453 or GRMZM2G111428 or GRMZM2G043310 or GRMZM2G111428 or GRMZM2G055313 or GRMZM2G111428 or GRMZM2G018869 or GRMZM2G111428 or GRMZM2G063761 or GRMZM2G111428 or GRMZM2G178571 or GRMZM2G111428 or GRMZM2G423476 or GRMZM2G111428 or GRMZM2G038898 or GRMZM2G111428 or GRMZM2G063133 or GRMZM2G062453 or GRMZM2G043310 or GRMZM2G062453 or GRMZM2G055313 or GRMZM2G062453 or GRMZM2G018869 or GRMZM2G062453 or GRMZM2G063761 or GRMZM2G062453 or GRMZM2G178571 or GRMZM2G062453 or GRMZM2G423476 or GRMZM2G062453 or GRMZM2G038898 or GRMZM2G062453 or GRMZM2G063133 or GRMZM2G043310 or GRMZM2G055313 or GRMZM2G043310 or GRMZM2G018869 or GRMZM2G043310 or GRMZM2G063761 or GRMZM2G043310 or GRMZM2G178571 or GRMZM2G043310 or GRMZM2G423476 or GRMZM2G043310 or GRMZM2G038898 or GRMZM2G043310 or GRMZM2G063133 or GRMZM2G055313 or GRMZM2G018869 or GRMZM2G055313 or GRMZM2G063761 or GRMZM2G055313 or GRMZM2G178571 or GRMZM2G055313 or GRMZM2G423476 or GRMZM2G055313 or GRMZM2G038898 or GRMZM2G055313 or GRMZM2G063133 or GRMZM2G018869 or GRMZM2G063761 or GRMZM2G018869 or GRMZM2G178571 or GRMZM2G018869 or GRMZM2G423476 or GRMZM2G018869 or GRMZM2G038898 or GRMZM2G018869 or GRMZM2G063133 or GRMZM2G063761 or GRMZM2G178571 or GRMZM2G063761 or GRMZM2G423476 or GRMZM2G063761 or GRMZM2G038898 or GRMZM2G063761 or GRMZM2G063133 or GRMZM2G178571 or GRMZM2G423476 or GRMZM2G178571 or GRMZM2G038898 or GRMZM2G178571 or GRMZM2G063133 or GRMZM2G423476 or GRMZM2G038898 or GRMZM2G423476 or GRMZM2G063133 or GRMZM2G038898 or GRMZM2G063133

462. MR00033[c]
   6-A-D-Mannosyl-B-D-Mannosyl-R + UDP-N-Acetyl-Alpha-D-Glucosamine ⇌ Nac-Glc-Man-Man-R + UDP  (cytosol)
   Genes: GRMZM2G084515

463. MR00033[d]
   6-A-D-Mannosyl-B-D-Mannosyl-R + UDP-N-Acetyl-Alpha-D-Glucosamine ⇌ Nac-Glc-Man-Man-R + UDP  (d)
   Genes: GRMZM2G084515

464. MR00035[c]
   L-1-Phosphatidyl-Inositols + UDP-N-Acetyl-Alpha-D-Glucosamine ⇌ N-Acetyl-D-Glucosaminylphosphatidylinositol + UDP  (cytosol)
   Genes: GRMZM2G017416 or GRMZM2G070898 or GRMZM2G017416 or GRMZM2G162670 or GRMZM2G070898 or GRMZM2G162670

465. MR00035[d]
   L-1-Phosphatidyl-Inositols + UDP-N-Acetyl-Alpha-D-Glucosamine ⇌ N-Acetyl-D-Glucosaminylphosphatidylinositol + UDP  (d)
   Genes: GRMZM2G017416 or GRMZM2G070898 or GRMZM2G017416 or GRMZM2G162670 or GRMZM2G070898 or GRMZM2G162670

466. MR00038[c]
   Flavonols + UDP-Glucose ⇌ Flavonol-7-O-Beta-D-Glucosides + UDP  (cytosol)

467. MR00038[d]
   Flavonols + UDP-Glucose ⇌ Flavonol-7-O-Beta-D-Glucosides + UDP  (d)

468. MR00041[c]
   UDP-D-Xylose + N4-N-Acetyl-Beta-D-Glucosaminyl-12 ⇌ N4-N-Acetyl-Beta-D-Glucosaminyl-X + H+ + UDP  (cytosol)
   Genes: GRMZM2G419267

469. MR00041[d]
   UDP-D-Xylose + N4-N-Acetyl-Beta-D-Glucosaminyl-12 ⇌ N4-N-Acetyl-Beta-D-Glucosaminyl-X + H+ + UDP  (d)
   Genes: GRMZM2G419267

470. MR00042[d]
   Eif5A-Lysine + Spermidine → 1,3-Diaminopropane + [Eif5A-Precursor]-Deoxyhypusine  (d)

471. MR00269[d]
   H2O + Oxygen + N1-Acetylspermine ⇌ N-(3-acetamidopropyl)-4-aminobutanal + 1,3-Diaminopropane + Hydrogen Peroxide  (d)
   Genes: pao1 or GRMZM2G149786 or pao1 or GRMZM2G396856 or pao1 or GRMZM2G355021 or pao1 or GRMZM5G876960 or pao1 or GRMZM2G059958 or pao1 or GRMZM2G035994 or pao1 or GRMZM2G000052 or pao1 or GRMZM2G019863 or pao1 or GRMZM2G030529 or GRMZM2G149786 or GRMZM2G396856 or GRMZM2G149786 or GRMZM2G355021 or GRMZM2G149786 or GRMZM5G876960 or GRMZM2G149786 or GRMZM2G059958 or GRMZM2G149786 or GRMZM2G035994 or GRMZM2G149786 or GRMZM2G000052 or GRMZM2G149786 or GRMZM2G019863 or GRMZM2G149786 or GRMZM2G030529 or GRMZM2G396856 or GRMZM2G355021 or GRMZM2G396856 or GRMZM5G876960 or GRMZM2G396856 or GRMZM2G059958 or GRMZM2G396856 or GRMZM2G035994 or GRMZM2G396856 or GRMZM2G000052 or GRMZM2G396856 or GRMZM2G019863 or GRMZM2G396856 or GRMZM2G030529 or GRMZM2G355021 or GRMZM5G876960 or GRMZM2G355021 or GRMZM2G059958 or GRMZM2G355021 or GRMZM2G035994 or GRMZM2G355021 or GRMZM2G000052 or GRMZM2G355021 or GRMZM2G019863 or GRMZM2G355021 or GRMZM2G030529 or GRMZM5G876960 or GRMZM2G059958 or GRMZM5G876960 or GRMZM2G035994 or GRMZM5G876960 or GRMZM2G000052 or GRMZM5G876960 or GRMZM2G019863 or GRMZM5G876960 or GRMZM2G030529 or GRMZM2G059958 or GRMZM2G035994 or GRMZM2G059958 or GRMZM2G000052 or GRMZM2G059958 or GRMZM2G019863 or GRMZM2G059958 or GRMZM2G030529 or GRMZM2G035994 or GRMZM2G000052 or GRMZM2G035994 or GRMZM2G019863 or GRMZM2G035994 or GRMZM2G030529 or GRMZM2G000052 or GRMZM2G019863 or GRMZM2G000052 or GRMZM2G030529 or GRMZM2G019863 or GRMZM2G030529

472. N8-acetylspermidine oxygen oxidoreductase (propane-1,3-diamine-forming)
   N8-Acetylspermidine + H2O + Oxygen ⇌ N4-Acetylaminobutanal + 1,3-Diaminopropane + Hydrogen Peroxide  (d)
   Genes: pao1

473. protein N6-(4-Aminobutyl)-L-lysine, hydrogen-donor oxygen oxidoreductase (2-hydroxylating)
   Oxygen + [Eif5A-Precursor]-Deoxyhypusine + Donor-H2 → Eif5A-Hypusine + H2O + Acceptor  (d)
   Genes: GRMZM2G101502

474. MR00277[d]
   Donor-H2 + Chloroxanthin + Oxygen ⇌ Acceptor + Demethylspheroidene + 2 H2O  (d)

475. MR00449[d]
   (Indol-3-Yl)Glycolaldehyde + H2O + Acceptor ⇌ Indole-3-Glycolate + Donor-H2  (d)
   Genes: GRMZM2G103546 or GRMZM2G155502 or GRMZM2G103546 or GRMZM2G169458 or GRMZM2G103546 or GRMZM2G060800 or GRMZM2G103546 or GRMZM2G118800 or GRMZM2G155502 or GRMZM2G169458 or GRMZM2G155502 or GRMZM2G060800 or GRMZM2G155502 or GRMZM2G118800 or GRMZM2G169458 or GRMZM2G060800 or GRMZM2G169458 or GRMZM2G118800 or GRMZM2G060800 or GRMZM2G118800

476. MR00451[d]
   3-Indoleglyoxal + H2O + Acceptor ⇌ Indole-3-Glyoxylate + Donor-H2  (d)
   Genes: GRMZM2G103546 or GRMZM2G155502 or GRMZM2G103546 or GRMZM2G169458 or GRMZM2G103546 or GRMZM2G060800 or GRMZM2G103546 or GRMZM2G118800 or GRMZM2G155502 or GRMZM2G169458 or GRMZM2G155502 or GRMZM2G060800 or GRMZM2G155502 or GRMZM2G118800 or GRMZM2G169458 or GRMZM2G060800 or GRMZM2G169458 or GRMZM2G118800 or GRMZM2G060800 or GRMZM2G118800

477. MR00561[d]
   Beta-Zeacarotene + Oxygen + Donor-H2 ⇌ hydroxy-beta-zeacarotene + H2O + Acceptor  (d)
   Genes: GRMZM2G382534

478. NADPH acceptor oxidoreductase
   H+ + NADPH + Acceptor ⇌ NADP + Donor-H2  (d)
   Genes: GRMZM2G000236

479. MR00569[d]
   Phaseic Acid + Donor-H2 → Dihydrophaseic Acid + Acceptor  (d)

480. aldehyde acceptor oxidoreductase
   H2O + Acceptor + Aldehyde ⇌ Donor-H2 + Carboxylate  (d)
   Genes: GRMZM2G050984

481. MR00580[d]
   Hexadecanoyl-[Acp] + Oxygen + Donor-H2 → 2 H2O + Palmitoleoyl-Acps + Acceptor  (d)

482. MR00023[d]
   Malonyl-[Acyl-Carrier Protein] + Palmitoleoyl-Acps → 3-Oxo-Cis-Vaccenoyl-Acps + Acp + CO2  (d)

483. MR00271[d]
   Cis-Delta5-Dodecenoyl-Acps + Malonyl-[Acyl-Carrier Protein] ⇌ 3-Oxo-Cis-D7-Tetradecenoyl-Acps + Acp + CO2  (d)
   Genes: GRMZM2G003190 or GRMZM2G012863 or GRMZM2G003190 or GRMZM2G168956 or GRMZM2G003190 or fae2 or GRMZM2G003190 or GRMZM2G111677 or GRMZM2G003190 or GRMZM5G854500 or GRMZM2G003190 or GRMZM2G151476 or GRMZM2G003190 or GRMZM2G152105 or GRMZM2G003190 or GRMZM2G104626 or GRMZM2G003190 or AC233893.1_FGP003 or GRMZM2G003190 or GRMZM2G036411 or GRMZM2G003190 or GRMZM2G060481 or GRMZM2G003190 or GRMZM2G393897 or GRMZM2G003190 or GRMZM2G108894 or GRMZM2G003190 or GRMZM2G072205 or GRMZM2G003190 or GRMZM2G135498 or GRMZM2G003190 or GRMZM2G168304 or GRMZM2G003190 or GRMZM2G160417 or GRMZM2G003190 or GRMZM2G156620 or GRMZM2G003190 or GRMZM2G477683 or GRMZM2G003190 or GRMZM2G007757 or GRMZM2G003190 or GRMZM2G569948 or GRMZM2G003190 or GRMZM5G894016 or GRMZM2G003190 or GRMZM2G003501 or GRMZM2G003190 or GRMZM2G062718 or GRMZM2G003190 or GRMZM2G409312 or GRMZM2G003190 or GRMZM2G022563 or GRMZM2G003190 or GRMZM2G124335 or GRMZM2G003190 or GRMZM2G445602 or GRMZM2G003190 or GRMZM2G164974 or GRMZM2G003190 or GRMZM2G149636 or GRMZM2G003190 or GRMZM2G003138 or GRMZM2G003190 or GRMZM2G063024 or GRMZM2G003190 or GRMZM2G380650 or GRMZM2G003190 or GRMZM2G167438 or GRMZM2G012863 or GRMZM2G168956 or GRMZM2G012863 or fae2 or GRMZM2G012863 or GRMZM2G111677 or GRMZM2G012863 or GRMZM5G854500 or GRMZM2G012863 or GRMZM2G151476 or GRMZM2G012863 or GRMZM2G152105 or GRMZM2G012863 or GRMZM2G104626 or GRMZM2G012863 or AC233893.1_FGP003 or GRMZM2G012863 or GRMZM2G036411 or GRMZM2G012863 or GRMZM2G060481 or GRMZM2G012863 or GRMZM2G393897 or GRMZM2G012863 or GRMZM2G108894 or GRMZM2G012863 or GRMZM2G072205 or GRMZM2G012863 or GRMZM2G135498 or GRMZM2G012863 or GRMZM2G168304 or GRMZM2G012863 or GRMZM2G160417 or GRMZM2G012863 or GRMZM2G156620 or GRMZM2G012863 or GRMZM2G477683 or GRMZM2G012863 or GRMZM2G007757 or GRMZM2G012863 or GRMZM2G569948 or GRMZM2G012863 or GRMZM5G894016 or GRMZM2G012863 or GRMZM2G003501 or GRMZM2G012863 or GRMZM2G062718 or GRMZM2G012863 or GRMZM2G409312 or GRMZM2G012863 or GRMZM2G022563 or GRMZM2G012863 or GRMZM2G124335 or GRMZM2G012863 or GRMZM2G445602 or GRMZM2G012863 or GRMZM2G164974 or GRMZM2G012863 or GRMZM2G149636 or GRMZM2G012863 or GRMZM2G003138 or GRMZM2G012863 or GRMZM2G063024 or GRMZM2G012863 or GRMZM2G380650 or GRMZM2G012863 or GRMZM2G167438 or GRMZM2G168956 or fae2 or GRMZM2G168956 or GRMZM2G111677 or GRMZM2G168956 or GRMZM5G854500 or GRMZM2G168956 or GRMZM2G151476 or GRMZM2G168956 or GRMZM2G152105 or GRMZM2G168956 or GRMZM2G104626 or GRMZM2G168956 or AC233893.1_FGP003 or GRMZM2G168956 or GRMZM2G036411 or GRMZM2G168956 or GRMZM2G060481 or GRMZM2G168956 or GRMZM2G393897 or GRMZM2G168956 or GRMZM2G108894 or GRMZM2G168956 or GRMZM2G072205 or GRMZM2G168956 or GRMZM2G135498 or GRMZM2G168956 or GRMZM2G168304 or GRMZM2G168956 or GRMZM2G160417 or GRMZM2G168956 or GRMZM2G156620 or GRMZM2G168956 or GRMZM2G477683 or GRMZM2G168956 or GRMZM2G007757 or GRMZM2G168956 or GRMZM2G569948 or GRMZM2G168956 or GRMZM5G894016 or GRMZM2G168956 or GRMZM2G003501 or GRMZM2G168956 or GRMZM2G062718 or GRMZM2G168956 or GRMZM2G409312 or GRMZM2G168956 or GRMZM2G022563 or GRMZM2G168956 or GRMZM2G124335 or GRMZM2G168956 or GRMZM2G445602 or GRMZM2G168956 or GRMZM2G164974 or GRMZM2G168956 or GRMZM2G149636 or GRMZM2G168956 or GRMZM2G003138 or GRMZM2G168956 or GRMZM2G063024 or GRMZM2G168956 or GRMZM2G380650 or GRMZM2G168956 or GRMZM2G167438 or fae2 or GRMZM2G111677 or fae2 or GRMZM5G854500 or fae2 or GRMZM2G151476 or fae2 or GRMZM2G152105 or fae2 or GRMZM2G104626 or fae2 or AC233893.1_FGP003 or fae2 or GRMZM2G036411 or fae2 or GRMZM2G060481 or fae2 or GRMZM2G393897 or fae2 or GRMZM2G108894 or fae2 or GRMZM2G072205 or fae2 or GRMZM2G135498 or fae2 or GRMZM2G168304 or fae2 or GRMZM2G160417 or fae2 or GRMZM2G156620 or fae2 or GRMZM2G477683 or fae2 or GRMZM2G007757 or fae2 or GRMZM2G569948 or fae2 or GRMZM5G894016 or fae2 or GRMZM2G003501 or fae2 or GRMZM2G062718 or fae2 or GRMZM2G409312 or fae2 or GRMZM2G022563 or fae2 or GRMZM2G124335 or fae2 or GRMZM2G445602 or fae2 or GRMZM2G164974 or fae2 or GRMZM2G149636 or fae2 or GRMZM2G003138 or fae2 or GRMZM2G063024 or fae2 or GRMZM2G380650 or fae2 or GRMZM2G167438 or GRMZM2G111677 or GRMZM5G854500 or GRMZM2G111677 or GRMZM2G151476 or GRMZM2G111677 or GRMZM2G152105 or GRMZM2G111677 or GRMZM2G104626 or GRMZM2G111677 or AC233893.1_FGP003 or GRMZM2G111677 or GRMZM2G036411 or GRMZM2G111677 or GRMZM2G060481 or GRMZM2G111677 or GRMZM2G393897 or GRMZM2G111677 or GRMZM2G108894 or GRMZM2G111677 or GRMZM2G072205 or GRMZM2G111677 or GRMZM2G135498 or GRMZM2G111677 or GRMZM2G168304 or GRMZM2G111677 or GRMZM2G160417 or GRMZM2G111677 or GRMZM2G156620 or GRMZM2G111677 or GRMZM2G477683 or GRMZM2G111677 or GRMZM2G007757 or GRMZM2G111677 or GRMZM2G569948 or GRMZM2G111677 or GRMZM5G894016 or GRMZM2G111677 or GRMZM2G003501 or GRMZM2G111677 or GRMZM2G062718 or GRMZM2G111677 or GRMZM2G409312 or GRMZM2G111677 or GRMZM2G022563 or GRMZM2G111677 or GRMZM2G124335 or GRMZM2G111677 or GRMZM2G445602 or GRMZM2G111677 or GRMZM2G164974 or GRMZM2G111677 or GRMZM2G149636 or GRMZM2G111677 or GRMZM2G003138 or GRMZM2G111677 or GRMZM2G063024 or GRMZM2G111677 or GRMZM2G380650 or GRMZM2G111677 or GRMZM2G167438 or GRMZM5G854500 or GRMZM2G151476 or GRMZM5G854500 or GRMZM2G152105 or GRMZM5G854500 or GRMZM2G104626 or GRMZM5G854500 or AC233893.1_FGP003 or GRMZM5G854500 or GRMZM2G036411 or GRMZM5G854500 or GRMZM2G060481 or GRMZM5G854500 or GRMZM2G393897 or GRMZM5G854500 or GRMZM2G108894 or GRMZM5G854500 or GRMZM2G072205 or GRMZM5G854500 or GRMZM2G135498 or GRMZM5G854500 or GRMZM2G168304 or GRMZM5G854500 or GRMZM2G160417 or GRMZM5G854500 or GRMZM2G156620 or GRMZM5G854500 or GRMZM2G477683 or GRMZM5G854500 or GRMZM2G007757 or GRMZM5G854500 or GRMZM2G569948 or GRMZM5G854500 or GRMZM5G894016 or GRMZM5G854500 or GRMZM2G003501 or GRMZM5G854500 or GRMZM2G062718 or GRMZM5G854500 or GRMZM2G409312 or GRMZM5G854500 or GRMZM2G022563 or GRMZM5G854500 or GRMZM2G124335 or GRMZM5G854500 or GRMZM2G445602 or GRMZM5G854500 or GRMZM2G164974 or GRMZM5G854500 or GRMZM2G149636 or GRMZM5G854500 or GRMZM2G003138 or GRMZM5G854500 or GRMZM2G063024 or GRMZM5G854500 or GRMZM2G380650 or GRMZM5G854500 or GRMZM2G167438 or GRMZM2G151476 or GRMZM2G152105 or GRMZM2G151476 or GRMZM2G104626 or GRMZM2G151476 or AC233893.1_FGP003 or GRMZM2G151476 or GRMZM2G036411 or GRMZM2G151476 or GRMZM2G060481 or GRMZM2G151476 or GRMZM2G393897 or GRMZM2G151476 or GRMZM2G108894 or GRMZM2G151476 or GRMZM2G072205 or GRMZM2G151476 or GRMZM2G135498 or GRMZM2G151476 or GRMZM2G168304 or GRMZM2G151476 or GRMZM2G160417 or GRMZM2G151476 or GRMZM2G156620 or GRMZM2G151476 or GRMZM2G477683 or GRMZM2G151476 or GRMZM2G007757 or GRMZM2G151476 or GRMZM2G569948 or GRMZM2G151476 or GRMZM5G894016 or GRMZM2G151476 or GRMZM2G003501 or GRMZM2G151476 or GRMZM2G062718 or GRMZM2G151476 or GRMZM2G409312 or GRMZM2G151476 or GRMZM2G022563 or GRMZM2G151476 or GRMZM2G124335 or GRMZM2G151476 or GRMZM2G445602 or GRMZM2G151476 or GRMZM2G164974 or GRMZM2G151476 or GRMZM2G149636 or GRMZM2G151476 or GRMZM2G003138 or GRMZM2G151476 or GRMZM2G063024 or GRMZM2G151476 or GRMZM2G380650 or GRMZM2G151476 or GRMZM2G167438 or GRMZM2G152105 or GRMZM2G104626 or GRMZM2G152105 or AC233893.1_FGP003 or GRMZM2G152105 or GRMZM2G036411 or GRMZM2G152105 or GRMZM2G060481 or GRMZM2G152105 or GRMZM2G393897 or GRMZM2G152105 or GRMZM2G108894 or GRMZM2G152105 or GRMZM2G072205 or GRMZM2G152105 or GRMZM2G135498 or GRMZM2G152105 or GRMZM2G168304 or GRMZM2G152105 or GRMZM2G160417 or GRMZM2G152105 or GRMZM2G156620 or GRMZM2G152105 or GRMZM2G477683 or GRMZM2G152105 or GRMZM2G007757 or GRMZM2G152105 or GRMZM2G569948 or GRMZM2G152105 or GRMZM5G894016 or GRMZM2G152105 or GRMZM2G003501 or GRMZM2G152105 or GRMZM2G062718 or GRMZM2G152105 or GRMZM2G409312 or GRMZM2G152105 or GRMZM2G022563 or GRMZM2G152105 or GRMZM2G124335 or GRMZM2G152105 or GRMZM2G445602 or GRMZM2G152105 or GRMZM2G164974 or GRMZM2G152105 or GRMZM2G149636 or GRMZM2G152105 or GRMZM2G003138 or GRMZM2G152105 or GRMZM2G063024 or GRMZM2G152105 or GRMZM2G380650 or GRMZM2G152105 or GRMZM2G167438 or GRMZM2G104626 or AC233893.1_FGP003 or GRMZM2G104626 or GRMZM2G036411 or GRMZM2G104626 or GRMZM2G060481 or GRMZM2G104626 or GRMZM2G393897 or GRMZM2G104626 or GRMZM2G108894 or GRMZM2G104626 or GRMZM2G072205 or GRMZM2G104626 or GRMZM2G135498 or GRMZM2G104626 or GRMZM2G168304 or GRMZM2G104626 or GRMZM2G160417 or GRMZM2G104626 or GRMZM2G156620 or GRMZM2G104626 or GRMZM2G477683 or GRMZM2G104626 or GRMZM2G007757 or GRMZM2G104626 or GRMZM2G569948 or GRMZM2G104626 or GRMZM5G894016 or GRMZM2G104626 or GRMZM2G003501 or GRMZM2G104626 or GRMZM2G062718 or GRMZM2G104626 or GRMZM2G409312 or GRMZM2G104626 or GRMZM2G022563 or GRMZM2G104626 or GRMZM2G124335 or GRMZM2G104626 or GRMZM2G445602 or GRMZM2G104626 or GRMZM2G164974 or GRMZM2G104626 or GRMZM2G149636 or GRMZM2G104626 or GRMZM2G003138 or GRMZM2G104626 or GRMZM2G063024 or GRMZM2G104626 or GRMZM2G380650 or GRMZM2G104626 or GRMZM2G167438 or AC233893.1_FGP003 or GRMZM2G036411 or AC233893.1_FGP003 or GRMZM2G060481 or AC233893.1_FGP003 or GRMZM2G393897 or AC233893.1_FGP003 or GRMZM2G108894 or AC233893.1_FGP003 or GRMZM2G072205 or AC233893.1_FGP003 or GRMZM2G135498 or AC233893.1_FGP003 or GRMZM2G168304 or AC233893.1_FGP003 or GRMZM2G160417 or AC233893.1_FGP003 or GRMZM2G156620 or AC233893.1_FGP003 or GRMZM2G477683 or AC233893.1_FGP003 or GRMZM2G007757 or AC233893.1_FGP003 or GRMZM2G569948 or AC233893.1_FGP003 or GRMZM5G894016 or AC233893.1_FGP003 or GRMZM2G003501 or AC233893.1_FGP003 or GRMZM2G062718 or AC233893.1_FGP003 or GRMZM2G409312 or AC233893.1_FGP003 or GRMZM2G022563 or AC233893.1_FGP003 or GRMZM2G124335 or AC233893.1_FGP003 or GRMZM2G445602 or AC233893.1_FGP003 or GRMZM2G164974 or AC233893.1_FGP003 or GRMZM2G149636 or AC233893.1_FGP003 or GRMZM2G003138 or AC233893.1_FGP003 or GRMZM2G063024 or AC233893.1_FGP003 or GRMZM2G380650 or AC233893.1_FGP003 or GRMZM2G167438 or GRMZM2G036411 or GRMZM2G060481 or GRMZM2G036411 or GRMZM2G393897 or GRMZM2G036411 or GRMZM2G108894 or GRMZM2G036411 or GRMZM2G072205 or GRMZM2G036411 or GRMZM2G135498 or GRMZM2G036411 or GRMZM2G168304 or GRMZM2G036411 or GRMZM2G160417 or GRMZM2G036411 or GRMZM2G156620 or GRMZM2G036411 or GRMZM2G477683 or GRMZM2G036411 or GRMZM2G007757 or GRMZM2G036411 or GRMZM2G569948 or GRMZM2G036411 or GRMZM5G894016 or GRMZM2G036411 or GRMZM2G003501 or GRMZM2G036411 or GRMZM2G062718 or GRMZM2G036411 or GRMZM2G409312 or GRMZM2G036411 or GRMZM2G022563 or GRMZM2G036411 or GRMZM2G124335 or GRMZM2G036411 or GRMZM2G445602 or GRMZM2G036411 or GRMZM2G164974 or GRMZM2G036411 or GRMZM2G149636 or GRMZM2G036411 or GRMZM2G003138 or GRMZM2G036411 or GRMZM2G063024 or GRMZM2G036411 or GRMZM2G380650 or GRMZM2G036411 or GRMZM2G167438 or GRMZM2G060481 or GRMZM2G393897 or GRMZM2G060481 or GRMZM2G108894 or GRMZM2G060481 or GRMZM2G072205 or GRMZM2G060481 or GRMZM2G135498 or GRMZM2G060481 or GRMZM2G168304 or GRMZM2G060481 or GRMZM2G160417 or GRMZM2G060481 or GRMZM2G156620 or GRMZM2G060481 or GRMZM2G477683 or GRMZM2G060481 or GRMZM2G007757 or GRMZM2G060481 or GRMZM2G569948 or GRMZM2G060481 or GRMZM5G894016 or GRMZM2G060481 or GRMZM2G003501 or GRMZM2G060481 or GRMZM2G062718 or GRMZM2G060481 or GRMZM2G409312 or GRMZM2G060481 or GRMZM2G022563 or GRMZM2G060481 or GRMZM2G124335 or GRMZM2G060481 or GRMZM2G445602 or GRMZM2G060481 or GRMZM2G164974 or GRMZM2G060481 or GRMZM2G149636 or GRMZM2G060481 or GRMZM2G003138 or GRMZM2G060481 or GRMZM2G063024 or GRMZM2G060481 or GRMZM2G380650 or GRMZM2G060481 or GRMZM2G167438 or GRMZM2G393897 or GRMZM2G108894 or GRMZM2G393897 or GRMZM2G072205 or GRMZM2G393897 or GRMZM2G135498 or GRMZM2G393897 or GRMZM2G168304 or GRMZM2G393897 or GRMZM2G160417 or GRMZM2G393897 or GRMZM2G156620 or GRMZM2G393897 or GRMZM2G477683 or GRMZM2G393897 or GRMZM2G007757 or GRMZM2G393897 or GRMZM2G569948 or GRMZM2G393897 or GRMZM5G894016 or GRMZM2G393897 or GRMZM2G003501 or GRMZM2G393897 or GRMZM2G062718 or GRMZM2G393897 or GRMZM2G409312 or GRMZM2G393897 or GRMZM2G022563 or GRMZM2G393897 or GRMZM2G124335 or GRMZM2G393897 or GRMZM2G445602 or GRMZM2G393897 or GRMZM2G164974 or GRMZM2G393897 or GRMZM2G149636 or GRMZM2G393897 or GRMZM2G003138 or GRMZM2G393897 or GRMZM2G063024 or GRMZM2G393897 or GRMZM2G380650 or GRMZM2G393897 or GRMZM2G167438 or GRMZM2G108894 or GRMZM2G072205 or GRMZM2G108894 or GRMZM2G135498 or GRMZM2G108894 or GRMZM2G168304 or GRMZM2G108894 or GRMZM2G160417 or GRMZM2G108894 or GRMZM2G156620 or GRMZM2G108894 or GRMZM2G477683 or GRMZM2G108894 or GRMZM2G007757 or GRMZM2G108894 or GRMZM2G569948 or GRMZM2G108894 or GRMZM5G894016 or GRMZM2G108894 or GRMZM2G003501 or GRMZM2G108894 or GRMZM2G062718 or GRMZM2G108894 or GRMZM2G409312 or GRMZM2G108894 or GRMZM2G022563 or GRMZM2G108894 or GRMZM2G124335 or GRMZM2G108894 or GRMZM2G445602 or GRMZM2G108894 or GRMZM2G164974 or GRMZM2G108894 or GRMZM2G149636 or GRMZM2G108894 or GRMZM2G003138 or GRMZM2G108894 or GRMZM2G063024 or GRMZM2G108894 or GRMZM2G380650 or GRMZM2G108894 or GRMZM2G167438 or GRMZM2G072205 or GRMZM2G135498 or GRMZM2G072205 or GRMZM2G168304 or GRMZM2G072205 or GRMZM2G160417 or GRMZM2G072205 or GRMZM2G156620 or GRMZM2G072205 or GRMZM2G477683 or GRMZM2G072205 or GRMZM2G007757 or GRMZM2G072205 or GRMZM2G569948 or GRMZM2G072205 or GRMZM5G894016 or GRMZM2G072205 or GRMZM2G003501 or GRMZM2G072205 or GRMZM2G062718 or GRMZM2G072205 or GRMZM2G409312 or GRMZM2G072205 or GRMZM2G022563 or GRMZM2G072205 or GRMZM2G124335 or GRMZM2G072205 or GRMZM2G445602 or GRMZM2G072205 or GRMZM2G164974 or GRMZM2G072205 or GRMZM2G149636 or GRMZM2G072205 or GRMZM2G003138 or GRMZM2G072205 or GRMZM2G063024 or GRMZM2G072205 or GRMZM2G380650 or GRMZM2G072205 or GRMZM2G167438 or GRMZM2G135498 or GRMZM2G168304 or GRMZM2G135498 or GRMZM2G160417 or GRMZM2G135498 or GRMZM2G156620 or GRMZM2G135498 or GRMZM2G477683 or GRMZM2G135498 or GRMZM2G007757 or GRMZM2G135498 or GRMZM2G569948 or GRMZM2G135498 or GRMZM5G894016 or GRMZM2G135498 or GRMZM2G003501 or GRMZM2G135498 or GRMZM2G062718 or GRMZM2G135498 or GRMZM2G409312 or GRMZM2G135498 or GRMZM2G022563 or GRMZM2G135498 or GRMZM2G124335 or GRMZM2G135498 or GRMZM2G445602 or GRMZM2G135498 or GRMZM2G164974 or GRMZM2G135498 or GRMZM2G149636 or GRMZM2G135498 or GRMZM2G003138 or GRMZM2G135498 or GRMZM2G063024 or GRMZM2G135498 or GRMZM2G380650 or GRMZM2G135498 or GRMZM2G167438 or GRMZM2G168304 or GRMZM2G160417 or GRMZM2G168304 or GRMZM2G156620 or GRMZM2G168304 or GRMZM2G477683 or GRMZM2G168304 or GRMZM2G007757 or GRMZM2G168304 or GRMZM2G569948 or GRMZM2G168304 or GRMZM5G894016 or GRMZM2G168304 or GRMZM2G003501 or GRMZM2G168304 or GRMZM2G062718 or GRMZM2G168304 or GRMZM2G409312 or GRMZM2G168304 or GRMZM2G022563 or GRMZM2G168304 or GRMZM2G124335 or GRMZM2G168304 or GRMZM2G445602 or GRMZM2G168304 or GRMZM2G164974 or GRMZM2G168304 or GRMZM2G149636 or GRMZM2G168304 or GRMZM2G003138 or GRMZM2G168304 or GRMZM2G063024 or GRMZM2G168304 or GRMZM2G380650 or GRMZM2G168304 or GRMZM2G167438 or GRMZM2G160417 or GRMZM2G156620 or GRMZM2G160417 or GRMZM2G477683 or GRMZM2G160417 or GRMZM2G007757 or GRMZM2G160417 or GRMZM2G569948 or GRMZM2G160417 or GRMZM5G894016 or GRMZM2G160417 or GRMZM2G003501 or GRMZM2G160417 or GRMZM2G062718 or GRMZM2G160417 or GRMZM2G409312 or GRMZM2G160417 or GRMZM2G022563 or GRMZM2G160417 or GRMZM2G124335 or GRMZM2G160417 or GRMZM2G445602 or GRMZM2G160417 or GRMZM2G164974 or GRMZM2G160417 or GRMZM2G149636 or GRMZM2G160417 or GRMZM2G003138 or GRMZM2G160417 or GRMZM2G063024 or GRMZM2G160417 or GRMZM2G380650 or GRMZM2G160417 or GRMZM2G167438 or GRMZM2G156620 or GRMZM2G477683 or GRMZM2G156620 or GRMZM2G007757 or GRMZM2G156620 or GRMZM2G569948 or GRMZM2G156620 or GRMZM5G894016 or GRMZM2G156620 or GRMZM2G003501 or GRMZM2G156620 or GRMZM2G062718 or GRMZM2G156620 or GRMZM2G409312 or GRMZM2G156620 or GRMZM2G022563 or GRMZM2G156620 or GRMZM2G124335 or GRMZM2G156620 or GRMZM2G445602 or GRMZM2G156620 or GRMZM2G164974 or GRMZM2G156620 or GRMZM2G149636 or GRMZM2G156620 or GRMZM2G003138 or GRMZM2G156620 or GRMZM2G063024 or GRMZM2G156620 or GRMZM2G380650 or GRMZM2G156620 or GRMZM2G167438 or GRMZM2G477683 or GRMZM2G007757 or GRMZM2G477683 or GRMZM2G569948 or GRMZM2G477683 or GRMZM5G894016 or GRMZM2G477683 or GRMZM2G003501 or GRMZM2G477683 or GRMZM2G062718 or GRMZM2G477683 or GRMZM2G409312 or GRMZM2G477683 or GRMZM2G022563 or GRMZM2G477683 or GRMZM2G124335 or GRMZM2G477683 or GRMZM2G445602 or GRMZM2G477683 or GRMZM2G164974 or GRMZM2G477683 or GRMZM2G149636 or GRMZM2G477683 or GRMZM2G003138 or GRMZM2G477683 or GRMZM2G063024 or GRMZM2G477683 or GRMZM2G380650 or GRMZM2G477683 or GRMZM2G167438 or GRMZM2G007757 or GRMZM2G569948 or GRMZM2G007757 or GRMZM5G894016 or GRMZM2G007757 or GRMZM2G003501 or GRMZM2G007757 or GRMZM2G062718 or GRMZM2G007757 or GRMZM2G409312 or GRMZM2G007757 or GRMZM2G022563 or GRMZM2G007757 or GRMZM2G124335 or GRMZM2G007757 or GRMZM2G445602 or GRMZM2G007757 or GRMZM2G164974 or GRMZM2G007757 or GRMZM2G149636 or GRMZM2G007757 or GRMZM2G003138 or GRMZM2G007757 or GRMZM2G063024 or GRMZM2G007757 or GRMZM2G380650 or GRMZM2G007757 or GRMZM2G167438 or GRMZM2G569948 or GRMZM5G894016 or GRMZM2G569948 or GRMZM2G003501 or GRMZM2G569948 or GRMZM2G062718 or GRMZM2G569948 or GRMZM2G409312 or GRMZM2G569948 or GRMZM2G022563 or GRMZM2G569948 or GRMZM2G124335 or GRMZM2G569948 or GRMZM2G445602 or GRMZM2G569948 or GRMZM2G164974 or GRMZM2G569948 or GRMZM2G149636 or GRMZM2G569948 or GRMZM2G003138 or GRMZM2G569948 or GRMZM2G063024 or GRMZM2G569948 or GRMZM2G380650 or GRMZM2G569948 or GRMZM2G167438 or GRMZM5G894016 or GRMZM2G003501 or GRMZM5G894016 or GRMZM2G062718 or GRMZM5G894016 or GRMZM2G409312 or GRMZM5G894016 or GRMZM2G022563 or GRMZM5G894016 or GRMZM2G124335 or GRMZM5G894016 or GRMZM2G445602 or GRMZM5G894016 or GRMZM2G164974 or GRMZM5G894016 or GRMZM2G149636 or GRMZM5G894016 or GRMZM2G003138 or GRMZM5G894016 or GRMZM2G063024 or GRMZM5G894016 or GRMZM2G380650 or GRMZM5G894016 or GRMZM2G167438 or GRMZM2G003501 or GRMZM2G062718 or GRMZM2G003501 or GRMZM2G409312 or GRMZM2G003501 or GRMZM2G022563 or GRMZM2G003501 or GRMZM2G124335 or GRMZM2G003501 or GRMZM2G445602 or GRMZM2G003501 or GRMZM2G164974 or GRMZM2G003501 or GRMZM2G149636 or GRMZM2G003501 or GRMZM2G003138 or GRMZM2G003501 or GRMZM2G063024 or GRMZM2G003501 or GRMZM2G380650 or GRMZM2G003501 or GRMZM2G167438 or GRMZM2G062718 or GRMZM2G409312 or GRMZM2G062718 or GRMZM2G022563 or GRMZM2G062718 or GRMZM2G124335 or GRMZM2G062718 or GRMZM2G445602 or GRMZM2G062718 or GRMZM2G164974 or GRMZM2G062718 or GRMZM2G149636 or GRMZM2G062718 or GRMZM2G003138 or GRMZM2G062718 or GRMZM2G063024 or GRMZM2G062718 or GRMZM2G380650 or GRMZM2G062718 or GRMZM2G167438 or GRMZM2G409312 or GRMZM2G022563 or GRMZM2G409312 or GRMZM2G124335 or GRMZM2G409312 or GRMZM2G445602 or GRMZM2G409312 or GRMZM2G164974 or GRMZM2G409312 or GRMZM2G149636 or GRMZM2G409312 or GRMZM2G003138 or GRMZM2G409312 or GRMZM2G063024 or GRMZM2G409312 or GRMZM2G380650 or GRMZM2G409312 or GRMZM2G167438 or GRMZM2G022563 or GRMZM2G124335 or GRMZM2G022563 or GRMZM2G445602 or GRMZM2G022563 or GRMZM2G164974 or GRMZM2G022563 or GRMZM2G149636 or GRMZM2G022563 or GRMZM2G003138 or GRMZM2G022563 or GRMZM2G063024 or GRMZM2G022563 or GRMZM2G380650 or GRMZM2G022563 or GRMZM2G167438 or GRMZM2G124335 or GRMZM2G445602 or GRMZM2G124335 or GRMZM2G164974 or GRMZM2G124335 or GRMZM2G149636 or GRMZM2G124335 or GRMZM2G003138 or GRMZM2G124335 or GRMZM2G063024 or GRMZM2G124335 or GRMZM2G380650 or GRMZM2G124335 or GRMZM2G167438 or GRMZM2G445602 or GRMZM2G164974 or GRMZM2G445602 or GRMZM2G149636 or GRMZM2G445602 or GRMZM2G003138 or GRMZM2G445602 or GRMZM2G063024 or GRMZM2G445602 or GRMZM2G380650 or GRMZM2G445602 or GRMZM2G167438 or GRMZM2G164974 or GRMZM2G149636 or GRMZM2G164974 or GRMZM2G003138 or GRMZM2G164974 or GRMZM2G063024 or GRMZM2G164974 or GRMZM2G380650 or GRMZM2G164974 or GRMZM2G167438 or GRMZM2G149636 or GRMZM2G003138 or GRMZM2G149636 or GRMZM2G063024 or GRMZM2G149636 or GRMZM2G380650 or GRMZM2G149636 or GRMZM2G167438 or GRMZM2G003138 or GRMZM2G063024 or GRMZM2G003138 or GRMZM2G380650 or GRMZM2G003138 or GRMZM2G167438 or GRMZM2G063024 or GRMZM2G380650 or GRMZM2G063024 or GRMZM2G167438 or GRMZM2G380650 or GRMZM2G167438

484. MR00274[d]
   Malonyl-[Acyl-Carrier Protein] + Cis-Delta7-Tetradecenoyl-Acps ⇌ 3-Oxo-Cis-D9-Hexadecenoyl-Acps + Acp + CO2  (d)
   Genes: GRMZM2G003190 or fae2 or GRMZM2G003190 or GRMZM2G111677 or GRMZM2G003190 or GRMZM2G104626 or GRMZM2G003190 or GRMZM2G060481 or GRMZM2G003190 or GRMZM2G393897 or GRMZM2G003190 or GRMZM2G108894 or GRMZM2G003190 or GRMZM2G135498 or GRMZM2G003190 or GRMZM2G477683 or GRMZM2G003190 or GRMZM2G409312 or GRMZM2G003190 or GRMZM2G022563 or GRMZM2G003190 or GRMZM2G149636 or GRMZM2G003190 or GRMZM2G003138 or GRMZM2G003190 or GRMZM2G063024 or GRMZM2G003190 or GRMZM2G380650 or GRMZM2G003190 or GRMZM2G167438 or fae2 or GRMZM2G111677 or fae2 or GRMZM2G104626 or fae2 or GRMZM2G060481 or fae2 or GRMZM2G393897 or fae2 or GRMZM2G108894 or fae2 or GRMZM2G135498 or fae2 or GRMZM2G477683 or fae2 or GRMZM2G409312 or fae2 or GRMZM2G022563 or fae2 or GRMZM2G149636 or fae2 or GRMZM2G003138 or fae2 or GRMZM2G063024 or fae2 or GRMZM2G380650 or fae2 or GRMZM2G167438 or GRMZM2G111677 or GRMZM2G104626 or GRMZM2G111677 or GRMZM2G060481 or GRMZM2G111677 or GRMZM2G393897 or GRMZM2G111677 or GRMZM2G108894 or GRMZM2G111677 or GRMZM2G135498 or GRMZM2G111677 or GRMZM2G477683 or GRMZM2G111677 or GRMZM2G409312 or GRMZM2G111677 or GRMZM2G022563 or GRMZM2G111677 or GRMZM2G149636 or GRMZM2G111677 or GRMZM2G003138 or GRMZM2G111677 or GRMZM2G063024 or GRMZM2G111677 or GRMZM2G380650 or GRMZM2G111677 or GRMZM2G167438 or GRMZM2G104626 or GRMZM2G060481 or GRMZM2G104626 or GRMZM2G393897 or GRMZM2G104626 or GRMZM2G108894 or GRMZM2G104626 or GRMZM2G135498 or GRMZM2G104626 or GRMZM2G477683 or GRMZM2G104626 or GRMZM2G409312 or GRMZM2G104626 or GRMZM2G022563 or GRMZM2G104626 or GRMZM2G149636 or GRMZM2G104626 or GRMZM2G003138 or GRMZM2G104626 or GRMZM2G063024 or GRMZM2G104626 or GRMZM2G380650 or GRMZM2G104626 or GRMZM2G167438 or GRMZM2G060481 or GRMZM2G393897 or GRMZM2G060481 or GRMZM2G108894 or GRMZM2G060481 or GRMZM2G135498 or GRMZM2G060481 or GRMZM2G477683 or GRMZM2G060481 or GRMZM2G409312 or GRMZM2G060481 or GRMZM2G022563 or GRMZM2G060481 or GRMZM2G149636 or GRMZM2G060481 or GRMZM2G003138 or GRMZM2G060481 or GRMZM2G063024 or GRMZM2G060481 or GRMZM2G380650 or GRMZM2G060481 or GRMZM2G167438 or GRMZM2G393897 or GRMZM2G108894 or GRMZM2G393897 or GRMZM2G135498 or GRMZM2G393897 or GRMZM2G477683 or GRMZM2G393897 or GRMZM2G409312 or GRMZM2G393897 or GRMZM2G022563 or GRMZM2G393897 or GRMZM2G149636 or GRMZM2G393897 or GRMZM2G003138 or GRMZM2G393897 or GRMZM2G063024 or GRMZM2G393897 or GRMZM2G380650 or GRMZM2G393897 or GRMZM2G167438 or GRMZM2G108894 or GRMZM2G135498 or GRMZM2G108894 or GRMZM2G477683 or GRMZM2G108894 or GRMZM2G409312 or GRMZM2G108894 or GRMZM2G022563 or GRMZM2G108894 or GRMZM2G149636 or GRMZM2G108894 or GRMZM2G003138 or GRMZM2G108894 or GRMZM2G063024 or GRMZM2G108894 or GRMZM2G380650 or GRMZM2G108894 or GRMZM2G167438 or GRMZM2G135498 or GRMZM2G477683 or GRMZM2G135498 or GRMZM2G409312 or GRMZM2G135498 or GRMZM2G022563 or GRMZM2G135498 or GRMZM2G149636 or GRMZM2G135498 or GRMZM2G003138 or GRMZM2G135498 or GRMZM2G063024 or GRMZM2G135498 or GRMZM2G380650 or GRMZM2G135498 or GRMZM2G167438 or GRMZM2G477683 or GRMZM2G409312 or GRMZM2G477683 or GRMZM2G022563 or GRMZM2G477683 or GRMZM2G149636 or GRMZM2G477683 or GRMZM2G003138 or GRMZM2G477683 or GRMZM2G063024 or GRMZM2G477683 or GRMZM2G380650 or GRMZM2G477683 or GRMZM2G167438 or GRMZM2G409312 or GRMZM2G022563 or GRMZM2G409312 or GRMZM2G149636 or GRMZM2G409312 or GRMZM2G003138 or GRMZM2G409312 or GRMZM2G063024 or GRMZM2G409312 or GRMZM2G380650 or GRMZM2G409312 or GRMZM2G167438 or GRMZM2G022563 or GRMZM2G149636 or GRMZM2G022563 or GRMZM2G003138 or GRMZM2G022563 or GRMZM2G063024 or GRMZM2G022563 or GRMZM2G380650 or GRMZM2G022563 or GRMZM2G167438 or GRMZM2G149636 or GRMZM2G003138 or GRMZM2G149636 or GRMZM2G063024 or GRMZM2G149636 or GRMZM2G380650 or GRMZM2G149636 or GRMZM2G167438 or GRMZM2G003138 or GRMZM2G063024 or GRMZM2G003138 or GRMZM2G380650 or GRMZM2G003138 or GRMZM2G167438 or GRMZM2G063024 or GRMZM2G380650 or GRMZM2G063024 or GRMZM2G167438 or GRMZM2G380650 or GRMZM2G167438